L_lactis_310 (DriesClose/Validation-PaRMMoSaHN): glutathione-glutaredoxin redox reactions
Organism: an organism or community that the file does not name
3 reactions.

1. Glutathione:protein-disulfide oxidoreductase (rxn06256_c0), EC 1.8.4.2
   2 GSH + Insulin <=> Oxidized glutathione + Insulin dithiol  (cytosol)

2. Glutathione:protein-disulfide oxidoreductase (rxn06527_c0), EC 1.8.4.2
   Oxidized glutathione + Protein dithiol <=> 2 GSH + Protein disulfide  (cytosol)

3. glutaredoxin reductase (rxn08670_c0), EC 1.8.4.2
   2 GSH + glutaredoxin (oxidized) <=> Oxidized glutathione + glutaredoxin (reduced)  (cytosol)